A KEGG organism pathway
Organism: Allostella vacuolata (Prokaryotes > Bacteria > Alphaproteobacteria > Allostella) (part 7 of 9)
The steps and any description are KEGG's general ones. This genome's genes are matched to them by orthology.

Further reactions
- Pyruvate <=> Mercaptopyruvate. Mercaptopyruvate + Thioredoxin <=> Hydrogen sulfide + Pyruvate + Thioredoxin disulfide (R03105, EC 2.8.1.2). Catalysed by thiosulfate/3-mercaptopyruvate sulfurtransferase: STVA_38530, STVA_45470.
- Pyruvate <=> Acetate. Pyruvate + Ubiquinone + H2O <=> Acetate + Ubiquinol + CO2 (R03145, EC 1.2.5.1). Catalysed by pyruvate dehydrogenase (quinone): STVA_04900.
- 3-Sulfinylpyruvate <=> 3-Sulfino-L-alanine. 3-Sulfino-L-alanine + 2-Oxoglutarate <=> 3-Sulfinylpyruvate + L-Glutamate (R02619, EC 2.6.1.1). Catalysed by aspartate aminotransferase: STVA_03610, STVA_30000, aatA.
- L-Cysteine + [Enzyme]-cysteine <=> [Enzyme]-S-sulfanylcysteine. [Enzyme]-cysteine + L-Cysteine <=> [Enzyme]-S-sulfanylcysteine + L-Alanine (R07460, EC 2.8.1.7). Catalysed by cysteine desulfurase: STVA_24110, iscS (STVA_24120).
- Mercaptopyruvate <=> L-Cysteine. L-Cysteine + 2-Oxoglutarate <=> Mercaptopyruvate + Glutamate (R00896, EC 2.6.1.1). Catalysed by aspartate aminotransferase: STVA_03610, STVA_30000, aatA.
- Phosphoenolpyruvate <=> Pyruvate. Nucleoside triphosphate + Pyruvate <=> NDP + Phosphoenolpyruvate (R02320, EC 2.7.1.40). Catalysed by pyruvate kinase: STVA_12660.
- Glyoxylate <=> Glycolate. Glycolate + NAD+ <=> Glyoxylate + NADH + H+ (R00717, EC 1.1.1.26). Catalysed by glyoxylate reductase: STVA_03500.
- 2-Oxoglutarate <=> Succinyl-CoA. 2-Oxoglutarate + CoA + NAD+ <=> Succinyl-CoA + CO2 + NADH + H+ (R08549, EC 1.2.1.105). Catalysed by 2-oxoglutarate dehydrogenase E1 component: sucA; dihydrolipoyl dehydrogenase: STVA_29260, STVA_35040, STVA_48000; 2-oxoglutarate dehydrogenase E2 component (dihydrolipoamide succinyltransferase): sucB.
- D-Glutamate <=> D-Glutamine. D-Glutamine + H2O <=> D-Glutamate + Ammonia (R01579, EC 3.5.1.2). Catalysed by glutaminase: STVA_07660; phosphoribosylformylglycinamidine synthase subunit PurQ / glutaminase: purQ.
- (3S)-Citramalyl-CoA <=> Itaconyl-CoA. (3S)-Citramalyl-CoA <=> Itaconyl-CoA + H2O (R02491, EC 4.2.1.56). Catalysed by itaconyl-CoA hydratase: STVA_32330.
- 5'-Methylthioadenosine <=> 5'-S-Methyl-5'-thioinosine. 5'-Methylthioadenosine + H2O <=> 5'-S-Methyl-5'-thioinosine + Ammonia (R09660, EC 3.5.4.31). Catalysed by 5-methylthioadenosine/S-adenosylhomocysteine deaminase: STVA_19700.
- Succinate semialdehyde <=> 2,4-Dihydroxyhept-2-enedioate. Succinate semialdehyde + Pyruvate <=> 2,4-Dihydroxyhept-2-enedioate (R01647, EC 4.1.2.52). Catalysed by 4-hydroxy-2-oxoheptanedioate aldolase: hpcH (STVA_24840).
- 4-Hydroxybutanoic acid <=> Succinate semialdehyde. 4-Hydroxybutanoic acid + NAD+ <=> Succinate semialdehyde + NADH + H+ (R01644, EC 1.1.1.61). Catalysed by 4-hydroxybutyrate dehydrogenase: STVA_09960; 4-hydroxybutyrate dehydrogenase / sulfolactaldehyde 3-reductase: garR.
- 2-Hydroxy-6-oxoocta-2,4,7-trienoate <=> 3-Vinylcatechol. 3-Vinylcatechol + Oxygen <=> 2-Hydroxy-6-oxoocta-2,4,7-trienoate (R05404, EC 1.13.11.2). Catalysed by catechol 2,3-dioxygenase: STVA_42970.
- 2-Methylpropanoyl-CoA <=> 2-Methylprop-2-enoyl-CoA. 2-Methylpropanoyl-CoA + Acceptor <=> 2-Methylprop-2-enoyl-CoA + Reduced acceptor (R02661, EC 1.3.8.1, 1.3.8.7). Catalysed by butyryl-CoA dehydrogenase: STVA_39160; acyl-CoA dehydrogenase: STVA_16930, STVA_21970, fadE2, STVA_25230, STVA_43910, STVA_47450.
- 2-Methylprop-2-enoyl-CoA <=> (S)-3-Hydroxyisobutyryl-CoA. 2-Methylprop-2-enoyl-CoA + H2O <=> (S)-3-Hydroxyisobutyryl-CoA (R04224, EC 4.2.1.17). Catalysed by enoyl-CoA hydratase: STVA_55140.
- (S)-3-Hydroxyisobutyrate <=> (S)-Methylmalonate semialdehyde. (S)-3-Hydroxyisobutyrate + NAD+ <=> (S)-Methylmalonate semialdehyde + NADH + H+ (R05066, EC 1.1.1.31). Catalysed by 3-hydroxyisobutyrate dehydrogenase: STVA_09340, STVA_25580, STVA_31330, STVA_35100, STVA_46370.
- (S)-Methylmalonate semialdehyde <=> Propanoyl-CoA. (S)-Methylmalonate semialdehyde + CoA + NAD+ <=> Propanoyl-CoA + CO2 + NADH + H+ (R00935, EC 1.2.1.27). Catalysed by malonate-semialdehyde dehydrogenase (acetylating) / methylmalonate-semialdehyde dehydrogenase: mmsA-1.
- (S)-Methylmalonate semialdehyde <=> Methylmalonate. (S)-Methylmalonate semialdehyde + NAD+ + H2O <=> Methylmalonate + NADH + H+ (R03869, EC 1.2.1.3). Catalysed by aldehyde dehydrogenase (NAD+): STVA_14500, STVA_31420.
- (S)-Methylmalonate semialdehyde <=> L-3-Aminoisobutanoate. L-Alanine + (S)-Methylmalonate semialdehyde <=> Pyruvate + L-3-Aminoisobutanoate (R04187, EC 2.6.1.18). Catalysed by beta-alanine--pyruvate transaminase: STVA_07380, STVA_16510.
- 2-Methylpropanoyl-CoA <=> [Dihydrolipoyllysine-residue (2-methylpropanoyl)transferase] S-(2-methylpropanoyl)dihydrolipoyllysine. 2-Methylpropanoyl-CoA + Enzyme N6-(dihydrolipoyl)lysine <=> CoA + [Dihydrolipoyllysine-residue (2-methylpropanoyl)transferase] S-(2-methylpropanoyl)dihydrolipoyllysine (R02662, EC 2.3.1.168). Catalysed by 2-oxoisovalerate dehydrogenase E2 component (dihydrolipoyl transacylase): bkdB.
- D-Phenylalanine <=> Phenylpyruvate. D-Phenylalanine + 2-Oxoglutarate <=> Phenylpyruvate + D-Glutamate (R01582, EC 2.6.1.21). Catalysed by D-alanine transaminase: STVA_29390.
- 2-Phenylacetamide <=> Phenylacetic acid. 2-Phenylacetamide + H2O <=> Phenylacetic acid + Ammonia (R02540, EC 3.5.1.4). Catalysed by amidase: STVA_01450, bam (STVA_07400), STVA_32260, STVA_40750, STVA_44070, STVA_48410, STVA_50230, STVA_52500.
- 3-Fumarylpyruvate <=> Fumarate + Pyruvate. 3-Fumarylpyruvate + H2O <=> Fumarate + Pyruvate (R01085, EC 3.7.1.20). Catalysed by fumarylpyruvate hydrolase: STVA_53450.
- (S)-4-Hydroxymandelate <=> 4-Hydroxyphenylglyoxylate. (S)-4-Hydroxymandelate + Oxygen <=> 4-Hydroxyphenylglyoxylate + Hydrogen peroxide (R06633, EC 1.1.3.46). Catalysed by 4-hydroxymandelate oxidase: STVA_32270.
- Mandelonitrile <=> Prunasin. Prunasin + H2O <=> Mandelonitrile + D-Glucose (R02558, EC 3.2.1.21). Catalysed by beta-glucosidase: STVA_10650.
- Prunasin <=> Amygdalin. Prunasin + D-Glucose <=> Amygdalin + H2O (R02985, EC 3.2.1.21). Catalysed by beta-glucosidase: STVA_10650.
- Quercetin <=> Isoquercitrin. Isoquercitrin + H2O <=> Quercetin + beta-D-Glucose (R13065, EC 3.2.1.21). Catalysed by beta-glucosidase: STVA_10650.
- Feruloyl-CoA <=> 4-Hydroxy-3-methoxyphenyl-beta-hydroxypropanoyl-CoA. Feruloyl-CoA + H2O <=> 4-Hydroxy-3-methoxyphenyl-beta-hydroxypropanoyl-CoA (R05772, EC 4.1.2.61). Catalysed by feruloyl-CoA hydratase/lyase: STVA_44450.
- 4-Hydroxy-3-methoxyphenyl-beta-hydroxypropanoyl-CoA <=> 4-Hydroxy-3-methoxy-benzaldehyde. 4-Hydroxy-3-methoxyphenyl-beta-hydroxypropanoyl-CoA <=> 4-Hydroxy-3-methoxy-benzaldehyde + Acetyl-CoA (R05773, EC 4.1.2.61). Catalysed by feruloyl-CoA hydratase/lyase: STVA_44450.
- Itaconate <=> Itaconyl-CoA. ATP + Itaconate + CoA <=> ADP + Orthophosphate + Itaconyl-CoA (R02404, EC 6.2.1.5). Catalysed by succinyl-CoA synthetase alpha subunit: STVA_48030; succinyl-CoA synthetase beta subunit: sucC.
- D-Fructose 6-phosphate <=> D-Fructose 1,6-bisphosphate. Diphosphate + D-Fructose 6-phosphate <=> Orthophosphate + D-Fructose 1,6-bisphosphate (R00764, EC 2.7.1.90). Catalysed by ATP-dependent phosphofructokinase / diphosphate-dependent phosphofructokinase: pfkA.
- D-Ribulose 5-phosphate <=> D-Ribulose. ATP + D-Ribulose <=> ADP + D-Ribulose 5-phosphate (R01526, EC 2.7.1.47). Catalysed by D-ribulokinase: STVA_30840.
- GTP <=> GMP. GTP + H2O <=> GMP + Diphosphate (R00426, EC 3.6.1.9). Catalysed by nucleoside triphosphate diphosphatase: STVA_29470.
- GTP <=> Guanosine 3'-diphosphate 5'-triphosphate. ATP + GTP <=> AMP + Guanosine 3'-diphosphate 5'-triphosphate (R00429, EC 2.7.6.5). Catalysed by GTP diphosphokinase / guanosine-3',5'-bis(diphosphate) 3'-diphosphatase: STVA_19340.
- Guanosine 3'-diphosphate 5'-triphosphate <=> Guanosine 3',5'-bis(diphosphate). Guanosine 3'-diphosphate 5'-triphosphate + H2O <=> Guanosine 3',5'-bis(diphosphate) + Orthophosphate (R03409, EC 3.6.1.11, 3.6.1.40). Catalysed by exopolyphosphatase / guanosine-5'-triphosphate,3'-diphosphate pyrophosphatase: STVA_17610, STVA_34630.
- Guanosine 3',5'-bis(diphosphate) <=> GDP. Guanosine 3',5'-bis(diphosphate) + H2O <=> GDP + Diphosphate (R00336, EC 3.1.7.2). Catalysed by GTP diphosphokinase / guanosine-3',5'-bis(diphosphate) 3'-diphosphatase: STVA_19340.
- GDP <=> GTP. GTP + Pyruvate <=> GDP + Phosphoenolpyruvate (R00430, EC 2.7.1.40). Catalysed by pyruvate kinase: STVA_12660.
- GTP <=> 3',5'-Cyclic GMP. GTP <=> 3',5'-Cyclic GMP + Diphosphate (R00434, EC 4.6.1.1). Catalysed by adenylate cyclase: STVA_22360.
- Guanine <=> GMP. GMP + Diphosphate <=> Guanine + 5-Phospho-alpha-D-ribose 1-diphosphate (R01229, EC 2.4.2.22). Catalysed by xanthine phosphoribosyltransferase: gpt (STVA_48840).
- Xanthine <=> Xanthosine 5'-phosphate. Xanthosine 5'-phosphate + Diphosphate <=> Xanthine + 5-Phospho-alpha-D-ribose 1-diphosphate (R02142, EC 2.4.2.22). Catalysed by xanthine phosphoribosyltransferase: gpt.
- Xanthosine 5'-phosphate <=> Xanthosine. Xanthosine 5'-phosphate + H2O <=> Xanthosine + Orthophosphate (R02719, EC 3.1.3.5). Catalysed by 5'/3'-nucleotidase: surE.
- dGTP <=> dGMP. dGTP + H2O <=> dGMP + Diphosphate (R01855, EC 3.6.1.-). Catalysed by XTP/dITP diphosphohydrolase: STVA_54000.
- dGTP <=> Deoxyguanosine. dGTP + H2O <=> Deoxyguanosine + Triphosphate (R01856, EC 3.1.5.1). Catalysed by dGTPase: STVA_37940.
- Deoxyguanosine <=> dGMP. dGMP + H2O <=> Deoxyguanosine + Orthophosphate (R01968, EC 3.1.3.5, 3.1.3.89). Catalysed by 5'/3'-nucleotidase: surE; 5'-nucleotidase: STVA_44290.
- Folinic acid <=> 5,10-Methenyltetrahydrofolate. ATP + Folinic acid + H+ <=> ADP + Orthophosphate + 5,10-Methenyltetrahydrofolate (R02301, EC 6.3.3.2). Catalysed by 5-formyltetrahydrofolate cyclo-ligase: STVA_01430.
- Tetrahydrofolate <=> 10-Formyltetrahydrofolate. L-Methionyl-tRNA + 10-Formyltetrahydrofolate <=> Tetrahydrofolate + N-Formylmethionyl-tRNA (R03940, EC 2.1.2.9). Catalysed by methionyl-tRNA formyltransferase: fmt (STVA_47300).
- Tetrahydrofolate <=> 5,10-Methenyltetrahydrofolate. 5'-Phosphoribosylglycinamide + 5,10-Methenyltetrahydrofolate + H2O <=> 5'-Phosphoribosyl-N-formylglycinamide + Tetrahydrofolate (R04326, EC 2.1.2.2). Catalysed by phosphoribosylglycinamide formyltransferase 1: purN.
- L-Methionine <=> Methanethiol. O-Acetyl-L-homoserine + Methanethiol <=> L-Methionine + Acetate (R00651, EC 2.5.1.49). Catalysed by O-acetylhomoserine (thiol)-lyase: cysD_1 (STVA_01240), STVA_27470.
- Thiosulfate <=> Sulfite. Thiosulfate + Cyanide ion <=> Sulfite + Thiocyanate (R01931, EC 2.8.1.1). Catalysed by thiosulfate/3-mercaptopyruvate sulfurtransferase: STVA_38530, STVA_45470.
- Adenosine <=> Adenine. Adenosine + Orthophosphate <=> Adenine + alpha-D-Ribose 1-phosphate (R01561, EC 2.4.2.1). Catalysed by purine-nucleoside/S-methyl-5'-thioadenosine phosphorylase / adenosine deaminase: STVA_47800.
- AMP <=> Adenine. AMP + Diphosphate <=> Adenine + 5-Phospho-alpha-D-ribose 1-diphosphate (R00190, EC 2.4.2.7). Catalysed by adenine phosphoribosyltransferase: apt (STVA_16720).
- ATP <=> AMP. ATP + H2O <=> AMP + Diphosphate (R00087, EC 3.6.1.9). Catalysed by nucleoside triphosphate diphosphatase: STVA_29470.
- ATP <=> 3',5'-Cyclic AMP. ATP <=> 3',5'-Cyclic AMP + Diphosphate (R00089, EC 4.6.1.1). Catalysed by adenylate cyclase: STVA_22360.
- 3',5'-Cyclic AMP <=> AMP. 3',5'-Cyclic AMP + H2O <=> AMP (R00191, EC 3.1.4.53). Catalysed by 3',5'-cyclic-AMP phosphodiesterase: cpdA_1 (STVA_09410), cpdA_2 (STVA_30830), STVA_34090, STVA_34970.
- dATP <=> dADP. dATP + Pyruvate <=> dADP + Phosphoenolpyruvate (R01138, EC 2.7.1.40). Catalysed by pyruvate kinase: STVA_12660.
- dADP <=> dAMP. ATP + dAMP <=> ADP + dADP (R01547, EC 2.7.4.3). Catalysed by adenylate kinase: adk.
- dAMP <=> Deoxyadenosine. dAMP + H2O <=> Deoxyadenosine + Orthophosphate (R02088, EC 3.1.3.5, 3.1.3.89). Catalysed by 5'/3'-nucleotidase: surE; 5'-nucleotidase: STVA_44290.
- Deoxyadenosine <=> Deoxyinosine. Deoxyadenosine + H2O <=> Deoxyinosine + Ammonia (R02556, EC 3.5.4.4). Catalysed by adenosine deaminase: add.
- S-Sulfanylglutathione <=> Sulfite. S-Sulfanylglutathione + Oxygen + H2O <=> Glutathione + Sulfite (R08678, EC 1.13.11.18). Catalysed by sulfur dioxygenase: STVA_42780.
- Sulfite <=> Sulfate. Sulfite + Quinone + H2O <=> Sulfate + Hydroquinone (R11487, EC 1.8.5.6). Catalysed by sulfite dehydrogenase (quinone) subunit SoeA: STVA_30260; sulfite dehydrogenase (quinone) subunit SoeB: STVA_30270; sulfite dehydrogenase (quinone) subunit SoeC: STVA_30280.
- L-Methionine <=> L-Methionine S-oxide. L-Methionine + Thioredoxin disulfide + H2O <=> L-Methionine S-oxide + Thioredoxin (R02025, EC 1.8.4.14). Catalysed by L-methionine (R)-S-oxide reductase: STVA_41940.
- Cob(I)yrinate a,c diamide <=> Adenosyl cobyrinate a,c diamide. Cob(I)yrinate a,c diamide + ATP <=> Adenosyl cobyrinate a,c diamide + Triphosphate (R05220, EC 2.5.1.17). Catalysed by cob(I)alamin adenosyltransferase: pduO; cob(I)alamin adenosyltransferase: cobO.
- 1-(5'-Phosphoribosyl)-5-amino-4-imidazolecarboxamide <=> 5-Amino-4-imidazolecarboxyamide. 1-(5'-Phosphoribosyl)-5-amino-4-imidazolecarboxamide + Diphosphate <=> 5-Amino-4-imidazolecarboxyamide + 5-Phospho-alpha-D-ribose 1-diphosphate (R04378, EC 2.4.2.7). Catalysed by adenine phosphoribosyltransferase: apt.
- Dimethylallyl diphosphate <=> tRNA containing 6-isopentenyladenosine. Dimethylallyl diphosphate + tRNA adenine <=> Diphosphate + tRNA containing 6-isopentenyladenosine (R01122, EC 2.5.1.75). Catalysed by tRNA dimethylallyltransferase: miaA (STVA_24680).
- 3-Methyl-2-oxobutanoic acid <=> [Dihydrolipoyllysine-residue (2-methylpropanoyl)transferase] S-(2-methylpropanoyl)dihydrolipoyllysine. 3-Methyl-2-oxobutanoic acid + Enzyme N6-(lipoyl)lysine <=> [Dihydrolipoyllysine-residue (2-methylpropanoyl)transferase] S-(2-methylpropanoyl)dihydrolipoyllysine + CO2 (R01701, EC 1.2.4.4). Catalysed by 2-oxoisovalerate dehydrogenase E1 component subunit alpha: bkdAa; 2-oxoisovalerate dehydrogenase E1 component subunit beta: STVA_35210.
- 2-Oxobutanoate <=> 2-(alpha-Hydroxypropyl)thiamine diphosphate. 2-Oxobutanoate + Thiamin diphosphate <=> 2-(alpha-Hydroxypropyl)thiamine diphosphate + CO2 (R10996, EC 1.2.4.4). Catalysed by 2-oxoisovalerate dehydrogenase E1 component subunit alpha: bkdAa; 2-oxoisovalerate dehydrogenase E1 component subunit beta: STVA_35210.
- 2-(alpha-Hydroxypropyl)thiamine diphosphate <=> Enzyme N6-(S-propyldihydrolipoyl)lysine. 2-(alpha-Hydroxypropyl)thiamine diphosphate + Enzyme N6-(lipoyl)lysine <=> Enzyme N6-(S-propyldihydrolipoyl)lysine + Thiamin diphosphate (R10997, EC 1.2.4.4). Catalysed by 2-oxoisovalerate dehydrogenase E1 component subunit alpha: bkdAa; 2-oxoisovalerate dehydrogenase E1 component subunit beta: STVA_35210.
- (S)-3-Methyl-2-oxopentanoic acid <=> [Dihydrolipoyllysine-residue (2-methylpropanoyl)transferase] S-(2-methylbutanoyl)dihydrolipoyllysine. (S)-3-Methyl-2-oxopentanoic acid + Enzyme N6-(lipoyl)lysine <=> [Dihydrolipoyllysine-residue (2-methylpropanoyl)transferase] S-(2-methylbutanoyl)dihydrolipoyllysine + CO2 (R04225, EC 1.2.4.4). Catalysed by 2-oxoisovalerate dehydrogenase E1 component subunit alpha: bkdAa; 2-oxoisovalerate dehydrogenase E1 component subunit beta: STVA_35210.
- (S)-2-Methylbutanoyl-CoA <=> [Dihydrolipoyllysine-residue (2-methylpropanoyl)transferase] S-(2-methylbutanoyl)dihydrolipoyllysine. (S)-2-Methylbutanoyl-CoA + Enzyme N6-(dihydrolipoyl)lysine <=> CoA + [Dihydrolipoyllysine-residue (2-methylpropanoyl)transferase] S-(2-methylbutanoyl)dihydrolipoyllysine (R03174, EC 2.3.1.168). Catalysed by 2-oxoisovalerate dehydrogenase E2 component (dihydrolipoyl transacylase): bkdB.
- D-Fructose <=> D-Fructose 6-phosphate. ATP + D-Fructose <=> ADP + D-Fructose 6-phosphate (R00760, EC 2.7.1.4). Catalysed by fructokinase: STVA_19770.
- D-Fructose 1-phosphate <=> Glycerone phosphate. D-Fructose 1-phosphate <=> Glycerone phosphate + D-Glyceraldehyde (R02568, EC 4.1.2.13). Catalysed by fructose-bisphosphate aldolase, class I: STVA_01370.
- D-Mannose <=> D-Mannose 6-phosphate. Protein N(pi)-phospho-L-histidine + D-Mannose <=> Protein histidine + D-Mannose 6-phosphate (R02630, EC 2.7.1.191). Catalysed by mannose PTS system EIIA component: STVA_42850.
- beta-D-Glucose <=> beta-D-Glucose 6-phosphate. ATP + beta-D-Glucose <=> ADP + beta-D-Glucose 6-phosphate (R01600, EC 2.7.1.2). Catalysed by glucokinase: glk; glucokinase: STVA_19180.
- CTP <=> CMP. CTP + H2O <=> CMP + Diphosphate (R00515, EC 3.6.1.9, 3.6.1.-). Catalysed by nucleoside triphosphate diphosphatase: STVA_29470; nucleoside triphosphate pyrophosphatase: STVA_24380, STVA_53080.
- CMP <=> Cytidine. CMP + H2O <=> Cytidine + Orthophosphate (R00511, EC 3.1.3.5). Catalysed by 5'/3'-nucleotidase: surE.
- CDP <=> CMP. ATP + CMP <=> ADP + CDP (R00512, EC 2.7.4.25). Catalysed by CMP/dCMP kinase: cmk (STVA_50420).
- dCTP <=> dUTP. dCTP + H2O <=> dUTP + Ammonia (R02325, EC 3.5.4.13). Catalysed by dCTP deaminase: dcd (STVA_24270).
- dUDP <=> dUMP. ATP + dUMP <=> ADP + dUDP (R02098, EC 2.7.4.9). Catalysed by dTMP kinase: tmk.
- L-3-Aminobutyryl-CoA <=> Crotonoyl-CoA. L-3-Aminobutyryl-CoA <=> Crotonoyl-CoA + Ammonia (R03030, EC 4.3.1.14). Catalysed by 3-aminobutyryl-CoA ammonia-lyase: STVA_53550.
- D-Lysine <=> 6-Amino-2-oxohexanoate. D-Lysine + 2-Oxo acid <=> 6-Amino-2-oxohexanoate + D-Amino acid (R02851, EC 2.6.1.21). Catalysed by D-alanine transaminase: STVA_29390.
- Cadaverine <=> 5-Aminopentanal. Cadaverine + H2O + Oxygen <=> 5-Aminopentanal + Ammonia + Hydrogen peroxide (R06740, EC 1.4.3.21). Catalysed by primary-amine oxidase: STVA_26970.
- D-Serine <=> Pyruvate. D-Serine <=> Pyruvate + Ammonia (R00221, EC 4.3.1.18). Catalysed by D-serine dehydratase: STVA_17380.
- L-Serine <=> 5,10-Methylenetetrahydromethanopterin. L-Serine + 5,6,7,8-Tetrahydromethanopterin <=> 5,10-Methylenetetrahydromethanopterin + Glycine + H2O (R09099, EC 2.1.2.1). Catalysed by glycine hydroxymethyltransferase: glyA_1, glyA_2.
- N-Acetyl-D-glucosamine <=> N-Acetyl-alpha-D-glucosamine 1-phosphate. N-Acetyl-D-glucosamine + ATP <=> N-Acetyl-alpha-D-glucosamine 1-phosphate + ADP (R08968, EC 2.7.1.162, 2.7.1.-). Catalysed by N-acetylmuramate 1-kinase: STVA_50510.
- Chitobiose <=> N-Acetyl-D-glucosamine. Chitobiose + H2O <=> 2 N-Acetyl-D-glucosamine (R00022, EC 3.2.1.52). Catalysed by beta-N-acetylhexosaminidase: STVA_37910.
- Uroporphyrinogen I <=> Coproporphyrinogen I. Uroporphyrinogen I <=> Coproporphyrinogen I + 4 CO2 (R04972, EC 4.1.1.37). Catalysed by uroporphyrinogen decarboxylase: hemE.
- Heme <=> Heme O. Heme + H2O + trans,trans-Farnesyl diphosphate <=> Heme O + Diphosphate (R07411, EC 2.5.1.141). Catalysed by heme o synthase: ctaB (STVA_51660).
- Heme O <=> Heme A. Heme O + H2O + 2 Acceptor <=> Heme A + 2 Reduced acceptor (R07412, EC 1.17.99.9). Catalysed by heme a synthase: ctaA (STVA_05610).
- Heme <=> Biliverdin. Heme + 6 Reduced ferredoxin + 3 Oxygen + 6 H+ <=> Biliverdin + Fe2+ + CO + 6 Oxidized ferredoxin + 3 H2O (R11579, EC 1.14.15.20). Catalysed by heme oxygenase (biliverdin-producing, ferredoxin): ho1 (STVA_47230).
- Hydroxyproline <=> L-1-Pyrroline-3-hydroxy-5-carboxylate. Hydroxyproline + NAD+ <=> L-1-Pyrroline-3-hydroxy-5-carboxylate + NADH + H+ (R03291, EC 1.5.1.2). Catalysed by pyrroline-5-carboxylate reductase: proC.
- Hydroxyproline <=> L-1-Pyrroline-3-hydroxy-5-carboxylate. Hydroxyproline + NADP+ <=> L-1-Pyrroline-3-hydroxy-5-carboxylate + NADPH + H+ (R03293, EC 1.5.1.2). Catalysed by pyrroline-5-carboxylate reductase: proC.
- UMP <=> UTP. UTP + H2O <=> UMP + Diphosphate (R00662, EC 3.6.1.9, 3.6.1.-). Catalysed by nucleoside triphosphate diphosphatase: STVA_29470; nucleoside triphosphate pyrophosphatase: STVA_24380, STVA_53080.
- UMP <=> Uridine. UMP + H2O <=> Uridine + Orthophosphate (R00963, EC 3.1.3.5). Catalysed by 5'/3'-nucleotidase: surE.
- UMP <=> Uracil. UMP + Diphosphate <=> Uracil + 5-Phospho-alpha-D-ribose 1-diphosphate (R00966, EC 2.4.2.9). Catalysed by uracil phosphoribosyltransferase: upp (STVA_19020).
- Thiamin diphosphate <=> Thiamin triphosphate. Thiamin diphosphate + ADP <=> Thiamin triphosphate + AMP (R11319, EC 2.7.4.3). Catalysed by adenylate kinase: adk.
- Inositol 1-phosphate <=> myo-Inositol. Inositol 1-phosphate + H2O <=> myo-Inositol + Orthophosphate (R01185, EC 3.1.3.25). Catalysed by myo-inositol-1(or 4)-monophosphatase: STVA_01340.
- Menaquinone <=> Menaquinol. Menaquinone + H+ + NADH <=> Menaquinol + NAD+ (R02964, EC 1.6.5.2). Catalysed by NAD(P)H dehydrogenase (quinone): STVA_38940.
- 4-Hydroxybenzoate <=> 3,4-Dihydroxybenzoate. 4-Hydroxybenzoate + Oxygen + NADPH + H+ <=> 3,4-Dihydroxybenzoate + NADP+ + H2O (R01298, EC 1.14.13.2). Catalysed by p-hydroxybenzoate 3-monooxygenase: pobA (STVA_42980).
- 2-Polyprenyl-6-methoxyphenol <=> 2-Polyprenyl-6-methoxy-1,4-benzoquinone. 2-Polyprenyl-6-methoxyphenol + Oxygen <=> 2-Polyprenyl-6-methoxy-1,4-benzoquinone + H2O (R08773, EC 1.14.13.-). Catalysed by 2-octaprenyl-6-methoxyphenol hydroxylase: STVA_54390.
- 2-Polyprenyl-6-methoxy-1,4-benzoquinone <=> 2-Polyprenyl-3-methyl-6-methoxy-1,4-benzoquinone. 2-Polyprenyl-6-methoxy-1,4-benzoquinone + S-Adenosyl-L-methionine <=> 2-Polyprenyl-3-methyl-6-methoxy-1,4-benzoquinone + S-Adenosyl-L-homocysteine (R08774). Catalysed by demethylmenaquinone methyltransferase / 2-methoxy-6-polyprenyl-1,4-benzoquinol methylase: ubiE.
- 2-Polyprenyl-3-methyl-6-methoxy-1,4-benzoquinone <=> 2-Polyprenyl-3-methyl-5-hydroxy-6-methoxy-1,4-benzoquinone. 2-Polyprenyl-3-methyl-6-methoxy-1,4-benzoquinone + Reduced acceptor + Oxygen <=> 2-Polyprenyl-3-methyl-5-hydroxy-6-methoxy-1,4-benzoquinone + Acceptor + H2O (R08775, EC 1.14.13.-). Catalysed by 3-demethoxyubiquinol 3-hydroxylase: coq7.
- Links Ubiquinol and Ubiquinone. 2 Ubiquinol + Oxygen + 4 H+ <=> 2 Ubiquinone + 2 H2O + 4 H+ (R11325, EC 7.1.1.7). Catalysed by cytochrome bd ubiquinol oxidase subunit I: STVA_46670; cytochrome bd ubiquinol oxidase subunit II: STVA_46680.
- meso-2,6-Diaminoheptanedioate <=> UDP-N-acetylmuramoyl-L-alanyl-gamma-D-glutamyl-meso-2,6-diaminopimelate. ATP + UDP-N-acetylmuramoyl-L-alanyl-D-glutamate + meso-2,6-Diaminoheptanedioate <=> ADP + Orthophosphate + UDP-N-acetylmuramoyl-L-alanyl-gamma-D-glutamyl-meso-2,6-diaminopimelate (R02788, EC 6.3.2.13). Catalysed by UDP-N-acetylmuramoyl-L-alanyl-D-glutamate--2,6-diaminopimelate ligase: murE (STVA_42440).
- UDP-N-acetylmuramoyl-L-alanyl-gamma-D-glutamyl-meso-2,6-diaminopimelate <=> UDP-N-acetylmuramoyl-L-alanyl-D-glutamyl-6-carboxy-L-lysyl-D-alanyl-D-alanine. ATP + UDP-N-acetylmuramoyl-L-alanyl-gamma-D-glutamyl-meso-2,6-diaminopimelate + D-Alanyl-D-alanine <=> ADP + Orthophosphate + UDP-N-acetylmuramoyl-L-alanyl-D-glutamyl-6-carboxy-L-lysyl-D-alanyl-D-alanine (R04617, EC 6.3.2.10). Catalysed by UDP-N-acetylmuramoyl-tripeptide--D-alanyl-D-alanine ligase: murF (STVA_42450).
- UDP-N-acetylmuramoyl-L-alanyl-D-glutamyl-6-carboxy-L-lysyl-D-alanyl-D-alanine <=> Undecaprenyl-diphospho-N-acetylmuramoyl-L-alanyl-D-glutamyl-meso-2,6-diaminopimeloyl-D-alanyl-D-alanine. UDP-N-acetylmuramoyl-L-alanyl-D-glutamyl-6-carboxy-L-lysyl-D-alanyl-D-alanine + di-trans,poly-cis-Undecaprenyl phosphate <=> UMP + Undecaprenyl-diphospho-N-acetylmuramoyl-L-alanyl-D-glutamyl-meso-2,6-diaminopimeloyl-D-alanyl-D-alanine (R05630, EC 2.7.8.13). Catalysed by phospho-N-acetylmuramoyl-pentapeptide-transferase: mraY (STVA_42460).
- Undecaprenyl-diphospho-N-acetylmuramoyl-L-alanyl-D-glutamyl-meso-2,6-diaminopimeloyl-D-alanyl-D-alanine <=> Undecaprenyl-diphospho-N-acetylmuramoyl-(N-acetylglucosamine)-L-alanyl-D-glutamyl-meso-2,6-diaminopimeloyl-D-alanyl-D-alanine. Undecaprenyl-diphospho-N-acetylmuramoyl-L-alanyl-D-glutamyl-meso-2,6-diaminopimeloyl-D-alanyl-D-alanine + UDP-N-acetyl-alpha-D-glucosamine <=> Undecaprenyl-diphospho-N-acetylmuramoyl-(N-acetylglucosamine)-L-alanyl-D-glutamyl-meso-2,6-diaminopimeloyl-D-alanyl-D-alanine + UDP (R05032, EC 2.4.1.227). Catalysed by UDP-N-acetylglucosamine--N-acetylmuramyl-(pentapeptide) pyrophosphoryl-undecaprenol N-acetylglucosamine transferase: STVA_07750, murG (STVA_42490).
- UDP-glucose <=> D-Glucose 1-phosphate. UDP-glucose + H2O <=> UMP + D-Glucose 1-phosphate (R00287, EC 3.6.1.9). Catalysed by nucleoside triphosphate diphosphatase: STVA_29470.
- Sucrose <=> D-Glucose + D-Fructose. Sucrose + H2O <=> D-Fructose + D-Glucose (R00801, EC 3.2.1.20). Catalysed by alpha-glucosidase: aglA_1 (STVA_38850), aglA_2 (STVA_38990), aglA_3 (STVA_39000).
- UDP-glucose <=> alpha,alpha'-Trehalose 6-phosphate. UDP-glucose + alpha-D-Glucose 6-phosphate <=> UDP + alpha,alpha'-Trehalose 6-phosphate (R02737, EC 2.4.1.15). Catalysed by trehalose 6-phosphate synthase: STVA_21660.
- alpha,alpha'-Trehalose 6-phosphate <=> alpha,alpha-Trehalose. alpha,alpha'-Trehalose 6-phosphate + H2O <=> alpha,alpha-Trehalose + Orthophosphate (R02778, EC 3.1.3.12). Catalysed by trehalose 6-phosphate phosphatase: otsB (STVA_21640).
- Cellobiose <=> D-Glucose. Cellobiose + H2O <=> 2 D-Glucose (R00306, EC 3.2.1.21). Catalysed by beta-glucosidase: STVA_10650.
- Cellodextrin <=> Cellobiose. Cellodextrin + (n-2) H2O <=> (n-2) D-Glucose + Cellobiose (R02887, EC 3.2.1.21). Catalysed by beta-glucosidase: STVA_10650.
- beta-D-Glucoside <=> D-Glucose. beta-D-Glucoside + H2O <=> D-Glucose + ROH (R03527, EC 3.2.1.21). Catalysed by beta-glucosidase: STVA_10650.
- D-Glucuronolactone <=> D-Glucarate. D-Glucuronolactone + NAD+ + 2 H2O <=> D-Glucarate + NADH + H+ (R02957, EC 1.2.1.3). Catalysed by aldehyde dehydrogenase (NAD+): STVA_14500, STVA_31420.
- L-Arabinonate <=> 2-Dehydro-3-deoxy-L-arabinonate. L-Arabinonate <=> 2-Dehydro-3-deoxy-L-arabinonate + H2O (R02522, EC 4.2.1.25). Catalysed by L-arabonate dehydrase: ilvD5 (STVA_30460).
- O-Succinyl-L-homoserine <=> 2-Oxobutanoate. O-Succinyl-L-homoserine + H2O <=> 2-Oxobutanoate + Succinate + Ammonia (R00999, EC 2.5.1.48). Catalysed by cystathionine gamma-synthase: metB, STVA_03910.
- O-Succinyl-L-homoserine <=> L-Homocysteine. O-Succinyl-L-homoserine + Hydrogen sulfide <=> L-Homocysteine + Succinate (R01288, EC 2.5.1.48, 2.5.1.-). Catalysed by cystathionine gamma-synthase: metB, STVA_03910; O-succinylhomoserine sulfhydrylase: metZ_1 (STVA_09690), metZ_2 (STVA_09710).
- Indole-3-acetaldehyde <=> Indole-3-acetate. Indole-3-acetaldehyde + NAD+ + H2O <=> Indole-3-acetate + NADH + H+ (R02678, EC 1.2.1.3). Catalysed by aldehyde dehydrogenase (NAD+): STVA_14500, STVA_31420.
- (Indol-3-yl)acetamide <=> Indole-3-acetate. (Indol-3-yl)acetamide + H2O <=> Indole-3-acetate + Ammonia (R03096, EC 3.5.1.4). Catalysed by amidase: STVA_01450, bam, STVA_32260, STVA_40750, STVA_44070, STVA_48410, STVA_50230, STVA_52500.
- (Indol-3-yl)acetamide <=> 3-Indoleacetonitrile. (Indol-3-yl)acetamide <=> 3-Indoleacetonitrile + H2O (R04020, EC 4.2.1.84). Catalysed by nitrile hydratase subunit alpha: STVA_25410, nthA (STVA_33710); nitrile hydratase subunit beta: STVA_25400, STVA_33720.
- Formylanthranilate <=> Anthranilate. Formylanthranilate + H2O <=> Formate + Anthranilate (R00988, EC 3.5.1.9). Catalysed by arylformamidase: STVA_12320, STVA_20390, STVA_53380.
- 3-Hydroxyanthranilate <=> Cinnavalininate. 2 3-Hydroxyanthranilate + 4 Oxygen <=> Cinnavalininate + 2 Superoxide + 2 Hydrogen peroxide + 2 H+ (R02670, EC 1.11.1.6). Catalysed by catalase: STVA_08420, katE (STVA_23490).
- Nicotinate D-ribonucleotide <=> Nicotinate. Nicotinate D-ribonucleotide + Diphosphate + ADP + Orthophosphate <=> Nicotinate + 5-Phospho-alpha-D-ribose 1-diphosphate + ATP + H2O + H+ (R01724, EC 6.3.4.21). Catalysed by nicotinate phosphoribosyltransferase: STVA_12990, STVA_48090.
- Nicotinate <=> Nicotinamide. Nicotinamide + H2O <=> Nicotinate + Ammonia (R01268, EC 3.5.1.19). Catalysed by nicotinamidase/pyrazinamidase: pncA (STVA_21070).

Name of this pathway: Metabolic pathways - Allostella vacuolata
KEGG pathway svc01100
